Pyrimidine metabolism in an organism or community that the file does not name
Subsystem of target_model_Cluster24_t1pks (kaist-sbml/gem), a genome-scale metabolic model of an organism or community that the file does not name. It holds 9 reactions and 19 genes.

- Diphosphate ⇌ RNA + CTP in the cytoplasm. CTP:RNA cytidylyltransferase (DNA-directed);, encoded by XNR_RS18385 or XNR_RS18390 or XNR_RS18610 or XNR_RS26635.
- Phosphate ⇌ RNA + UDP in the cytoplasm. polyribonucleotide:phosphate uridylyltransferase, encoded by XNR_RS05605.
- Phosphate ⇌ CDP + RNA in the cytoplasm. polyribonucleotide:phosphate cytidylyltransferase, encoded by XNR_RS05605.
- Diphosphate ⇌ UTP + RNA in the cytoplasm. UTP:RNA uridylyltransferase, encoded by XNR_RS18385 or XNR_RS18390 or XNR_RS18610 or XNR_RS26635.
- dCDP + H2O ⇌ Phosphate + H+ + dCMP in the cytoplasm. dCDP nucleotidohydrolase, encoded by XNR_RS04075.
- Deoxycytidine + H+ + H2O ⇌ Deoxyuridine + Ammonium in the cytoplasm. deoxycytidine aminohydrolase, encoded by XNR_RS21820 or XNR_RS25265.
- Diphosphate ⇌ dTTP + DNA in the cytoplasm. deoxythymidine triphosphate:DNA deoxynucleotidyltransferase (DNA-directed), encoded by XNR_RS27095 or XNR_RS16885 or XNR_RS01685 or XNR_RS03595 or XNR_RS24720 or XNR_RS25215 or XNR_RS24165 or XNR_RS23845 or XNR_RS14910 or XNR_RS25220 or XNR_RS14175.
- Diphosphate ⇌ dCTP + DNA in the cytoplasm. Deoxycytidine triphosphate:DNA deoxynucleotidyltransferase (DNA-directed), encoded by XNR_RS27095 or XNR_RS16885 or XNR_RS01685 or XNR_RS03595 or XNR_RS24720 or XNR_RS25215 or XNR_RS24165 or XNR_RS23845 or XNR_RS14910 or XNR_RS25220 or XNR_RS14175.
- H+ + Cytidine + H2O ⇌ Ammonium + Uridine in the cytoplasm. Cytidine aminohydrolase, encoded by XNR_RS21820 or XNR_RS25265.

Genes: XNR_RS18385, XNR_RS18390, XNR_RS18610, XNR_RS26635, XNR_RS05605, XNR_RS04075, XNR_RS21820, XNR_RS25265, XNR_RS27095, XNR_RS16885, XNR_RS01685, XNR_RS03595, XNR_RS24720, XNR_RS25215, XNR_RS24165, XNR_RS23845, XNR_RS14910, XNR_RS25220, XNR_RS14175